PEP-dependent transporter in an organism or community that the file does not name
Subsystem of SRR9220113.asm1 (Gibbons-Lab/2021_microbiome_course_data), a genome-scale metabolic model of an organism or community that the file does not name. It holds 5 reactions and 15 genes.
The model file names no subsystems; reactions are grouped by the subsystem or pathway that their identifiers have in BiGG, VMH, KEGG or MetaCyc, so a group may be only a fragment of its pathway.

- Cellobiose [extracellular space] + 2 H+ [cytosol] + Phosphoenolpyruvate [cytosol] → Cellobiose 6 phosphate C12H21O14P [cytosol] + Pyruvate [cytosol]. CELLBpts_2, encoded by k141_128_27 or (k141_128_27 and k141_128_28) or (k141_128_26 and k141_37_45 and k141_37_46) or (k141_128_27 and k141_37_44 and k141_37_46).
- Diacetylchitobiose [extracellular space] + Phosphoenolpyruvate [cytosol] → Diacetylchitobiose-6-phosphate [cytosol] + Pyruvate [cytosol]. DACHpts, encoded by k141_128_28 and k141_37_44 and k141_37_45.
- Alpha D-glucose [extracellular space] + Phosphoenolpyruvate [cytosol] → Alpha-D-glucose 6 phosphate [cytosol] + Pyruvate [cytosol]. GLCADpts, encoded by k141_186_22 or k141_287_43 or (k141_186_22 and k141_320_15) or (k141_304_59 and k141_320_15).
- Phosphoenolpyruvate [cytosol] + D-Sorbitol [extracellular space] → Pyruvate [cytosol] + D-Sorbitol 6-phosphate [cytosol]. D-sorbitol transport via PEP:Pyr PTS, encoded by k141_320_14 or (k141_81_43 and k141_81_44) or (k141_81_42 and k141_81_43 and k141_81_44).
- Phosphoenolpyruvate [cytosol] + Tagatose [extracellular space] → Pyruvate [cytosol] + D-Tagatose 6-phosphate [cytosol]. TGTpts, encoded by k141_247_23.

Genes: k141_128_27, k141_128_28, k141_128_26, k141_37_45, k141_37_46, k141_37_44, k141_186_22, k141_287_43, k141_320_15, k141_304_59, k141_320_14, k141_81_43, k141_81_44, k141_81_42, k141_247_23